Glutamate metabolism in an organism or community that the file does not name
Subsystem of SRR9274822.asm1 (Gibbons-Lab/2021_microbiome_course_data), a genome-scale metabolic model of an organism or community that the file does not name. It holds 7 reactions and 12 genes.
The model file names no subsystems; reactions are grouped by the subsystem or pathway that their identifiers have in BiGG, VMH, KEGG or MetaCyc, so a group may be only a fragment of its pathway.

reaction | equation | compartment | EC | gene rule | PMID
UDP N acetylglucosamine diphosphorylase | N-Acetyl-D-glucosamine 1-phosphate + H+ + UTP <-> Diphosphate + UDP-N-acetyl-D-galactosamine | cytosol | 2.7.7.23 | k141_33_188 | -
Glutamine synthetase | ATP + L-Glutamate + Ammonium -> ADP + L-Glutamine + H+ + Phosphate | cytosol | 6.3.1.2 | k141_33_81 or k141_42_35 | -
Glutaminase | L-Glutamine + H2O -> L-Glutamate + Ammonium | cytosol | 1.4.1.13, 1.4.7.1, 3.5.1.2, 3.5.1.38, 4.3.3.6, 6.3.4.2, 6.3.5.2, 6.3.5.4, 6.3.5.5 | k141_1_22 or k141_30_106 or k141_33_10 or k141_61_170 or k141_61_171 | -
Glutamate dehydrogenase  NAD | L-Glutamate + H2O + NAD+ <-> 2-Oxoglutarate + H+ + NADH + Ammonium | cytosol | 1.4.1.2, 1.4.1.3, 1.4.1.4 | k141_9_22 | -
Glutamate dehydrogenase (NADP) | L-Glutamate + H2O + NADP+ <-> 2-Oxoglutarate + H+ + NADPH + Ammonium | cytosol | 1.4.1.13, 1.4.1.3, 1.4.1.4 | k141_9_22 or (k141_30_105 and k141_38_77) | -
Glutamate synthase  NADH2 | 2-Oxoglutarate + L-Glutamine + H+ + NADH -> 2 L-Glutamate + NAD+ | cytosol | 1.4.1.14 | k141_30_105 or k141_30_106 or k141_4_40 or (k141_30_105 and k141_30_106) | -
Glutamate synthase (NADPH) | 2-Oxoglutarate + L-Glutamine + H+ + NADPH -> 2 L-Glutamate + NADP+ | cytosol | 1.4.1.13 | k141_30_105 or k141_30_106 or k141_4_40 or (k141_30_105 and k141_30_106) or (k141_30_105 and k141_38_77) | -

Genes: k141_33_81, k141_42_35, k141_9_22, k141_30_105, k141_38_77, k141_1_22, k141_30_106, k141_33_10, k141_61_170, k141_61_171, k141_4_40, k141_33_188